Pancreatic triacylglycerol lipase (gene PNLIP, UniProt P16233, HMDBP00221, locus 10q26.1); also called PL, Pancreatic lipase, PTL (part 6 of 28)

Organism: Homo sapiens

Associated metabolites
TG(16:0/18:2(9Z,12Z)/18:0); TG(16:0/18:2(9Z,12Z)/22:0); TG(16:0/18:2(9Z,12Z)/24:0); TG(16:0/18:2(9Z,12Z)/14:1(9Z)); TG(16:0/18:2(9Z,12Z)/16:1(9Z)); TG(16:0/18:2(9Z,12Z)/18:1(11Z)); TG(16:0/18:2(9Z,12Z)/18:1(9Z)); TG(16:0/18:2(9Z,12Z)/20:3(5Z,8Z,11Z)); TG(16:0/18:2(9Z,12Z)/22:1(13Z)); TG(16:0/18:2(9Z,12Z)/24:1(15Z)); TG(16:0/18:2(9Z,12Z)/18:3(6Z,9Z,12Z)); TG(16:0/18:2(9Z,12Z)/20:2n6); TG(16:0/18:2(9Z,12Z)/20:3n6); TG(16:0/18:2(9Z,12Z)/22:2(13Z,16Z)); TG(16:0/18:2(9Z,12Z)/22:4(7Z,10Z,13Z,16Z)); TG(16:0/18:2(9Z,12Z)/22:5(4Z,7Z,10Z,13Z,16Z)); TG(16:0/18:2(9Z,12Z)/18:3(9Z,12Z,15Z)); TG(16:0/18:2(9Z,12Z)/18:4(6Z,9Z,12Z,15Z)); TG(16:0/18:2(9Z,12Z)/20:4(8Z,11Z,14Z,17Z)); TG(16:0/18:2(9Z,12Z)/20:5(5Z,8Z,11Z,14Z,17Z)); TG(16:0/18:2(9Z,12Z)/22:5(7Z,10Z,13Z,16Z,19Z)); TG(16:0/18:2(9Z,12Z)/22:6(4Z,7Z,10Z,13Z,16Z,19Z)); TG(16:0/18:2(9Z,12Z)/O-18:0); TG(16:0/18:3(6Z,9Z,12Z)/16:0); TG(16:0/18:3(6Z,9Z,12Z)/18:0); TG(16:0/18:3(6Z,9Z,12Z)/20:0); TG(16:0/18:3(6Z,9Z,12Z)/22:0); TG(16:0/18:3(6Z,9Z,12Z)/24:0); TG(16:0/18:3(6Z,9Z,12Z)/14:1(9Z)); TG(16:0/18:3(6Z,9Z,12Z)/16:1(9Z)); TG(16:0/18:3(6Z,9Z,12Z)/18:1(11Z)); TG(16:0/18:3(6Z,9Z,12Z)/18:1(9Z)); TG(16:0/18:3(6Z,9Z,12Z)/20:1(11Z)); TG(16:0/18:3(6Z,9Z,12Z)/20:3(5Z,8Z,11Z)); TG(16:0/18:3(6Z,9Z,12Z)/22:1(13Z)); TG(16:0/18:3(6Z,9Z,12Z)/24:1(15Z)); TG(16:0/18:3(6Z,9Z,12Z)/18:2(9Z,12Z)); TG(16:0/18:3(6Z,9Z,12Z)/18:3(6Z,9Z,12Z)); TG(16:0/18:3(6Z,9Z,12Z)/20:2n6); TG(16:0/18:3(6Z,9Z,12Z)/20:3n6); TG(16:0/18:3(6Z,9Z,12Z)/20:4(5Z,8Z,11Z,14Z)); TG(16:0/18:3(6Z,9Z,12Z)/22:2(13Z,16Z)); TG(16:0/18:3(6Z,9Z,12Z)/22:4(7Z,10Z,13Z,16Z)); TG(16:0/18:3(6Z,9Z,12Z)/22:5(4Z,7Z,10Z,13Z,16Z)); TG(16:0/18:3(6Z,9Z,12Z)/18:3(9Z,12Z,15Z)); TG(16:0/18:3(6Z,9Z,12Z)/18:4(6Z,9Z,12Z,15Z)); TG(16:0/18:3(6Z,9Z,12Z)/20:4(8Z,11Z,14Z,17Z)); TG(16:0/18:3(6Z,9Z,12Z)/20:5(5Z,8Z,11Z,14Z,17Z)); TG(16:0/18:3(6Z,9Z,12Z)/22:5(7Z,10Z,13Z,16Z,19Z)); TG(16:0/18:3(6Z,9Z,12Z)/22:6(4Z,7Z,10Z,13Z,16Z,19Z)); TG(16:0/18:3(6Z,9Z,12Z)/O-18:0); TG(16:0/20:2n6/16:0); TG(16:0/20:2n6/18:0); TG(16:0/20:2n6/20:0); TG(16:0/20:2n6/22:0); TG(16:0/20:2n6/24:0); TG(16:0/20:2n6/14:1(9Z)); TG(16:0/20:2n6/16:1(9Z)); TG(16:0/20:2n6/18:1(11Z)); TG(16:0/20:2n6/18:1(9Z)); TG(16:0/20:2n6/20:1(11Z)); TG(16:0/20:2n6/20:3(5Z,8Z,11Z)); TG(16:0/20:2n6/22:1(13Z)); TG(16:0/20:2n6/24:1(15Z)); TG(16:0/20:2n6/18:2(9Z,12Z)); TG(16:0/20:2n6/18:3(6Z,9Z,12Z)); TG(16:0/20:2n6/20:2n6); TG(16:0/20:2n6/20:3n6); TG(16:0/20:2n6/20:4(5Z,8Z,11Z,14Z)); TG(16:0/20:2n6/22:2(13Z,16Z)); TG(16:0/20:2n6/22:4(7Z,10Z,13Z,16Z)); TG(16:0/20:2n6/22:5(4Z,7Z,10Z,13Z,16Z)); TG(16:0/20:2n6/18:3(9Z,12Z,15Z)); TG(16:0/20:2n6/18:4(6Z,9Z,12Z,15Z)); TG(16:0/20:2n6/20:4(8Z,11Z,14Z,17Z)); TG(16:0/20:2n6/20:5(5Z,8Z,11Z,14Z,17Z)); TG(16:0/20:2n6/22:5(7Z,10Z,13Z,16Z,19Z)); TG(16:0/20:2n6/22:6(4Z,7Z,10Z,13Z,16Z,19Z)); TG(16:0/20:2n6/O-18:0); TG(16:0/20:3n6/16:0); TG(16:0/20:3n6/18:0); TG(16:0/20:3n6/20:0); TG(16:0/20:3n6/22:0); TG(16:0/20:3n6/24:0); TG(16:0/20:3n6/14:1(9Z)); TG(16:0/20:3n6/16:1(9Z)); TG(16:0/20:3n6/18:1(11Z)); TG(16:0/20:3n6/18:1(9Z)); TG(16:0/20:3n6/20:1(11Z)); TG(16:0/20:3n6/20:3(5Z,8Z,11Z)); TG(16:0/20:3n6/22:1(13Z)); TG(16:0/20:3n6/24:1(15Z)); TG(16:0/20:3n6/18:2(9Z,12Z)); TG(16:0/20:3n6/18:3(6Z,9Z,12Z)); TG(16:0/20:3n6/20:2n6); TG(16:0/20:3n6/20:3n6); TG(16:0/20:3n6/20:4(5Z,8Z,11Z,14Z)); TG(16:0/20:3n6/22:2(13Z,16Z)); TG(16:0/20:3n6/22:4(7Z,10Z,13Z,16Z)); TG(16:0/20:3n6/22:5(4Z,7Z,10Z,13Z,16Z)); TG(16:0/20:3n6/18:3(9Z,12Z,15Z)); TG(16:0/20:3n6/18:4(6Z,9Z,12Z,15Z)); TG(16:0/20:3n6/20:4(8Z,11Z,14Z,17Z)); TG(16:0/20:3n6/20:5(5Z,8Z,11Z,14Z,17Z)); TG(16:0/20:3n6/22:5(7Z,10Z,13Z,16Z,19Z)); TG(16:0/20:3n6/22:6(4Z,7Z,10Z,13Z,16Z,19Z)); TG(16:0/20:3n6/O-18:0); TG(16:0/20:4(5Z,8Z,11Z,14Z)/16:0); TG(16:0/20:4(5Z,8Z,11Z,14Z)/18:0); TG(16:0/20:4(5Z,8Z,11Z,14Z)/20:0); TG(16:0/20:4(5Z,8Z,11Z,14Z)/22:0); TG(16:0/20:4(5Z,8Z,11Z,14Z)/24:0); TG(16:0/20:4(5Z,8Z,11Z,14Z)/14:1(9Z)); TG(16:0/20:4(5Z,8Z,11Z,14Z)/16:1(9Z)); TG(16:0/20:4(5Z,8Z,11Z,14Z)/18:1(11Z)); TG(16:0/20:4(5Z,8Z,11Z,14Z)/18:1(9Z)); TG(16:0/20:4(5Z,8Z,11Z,14Z)/20:1(11Z)); TG(16:0/20:4(5Z,8Z,11Z,14Z)/20:3(5Z,8Z,11Z)); TG(16:0/20:4(5Z,8Z,11Z,14Z)/22:1(13Z)); TG(16:0/20:4(5Z,8Z,11Z,14Z)/24:1(15Z)); TG(16:0/20:4(5Z,8Z,11Z,14Z)/18:2(9Z,12Z)); TG(16:0/20:4(5Z,8Z,11Z,14Z)/18:3(6Z,9Z,12Z)); TG(16:0/20:4(5Z,8Z,11Z,14Z)/20:2n6); TG(16:0/20:4(5Z,8Z,11Z,14Z)/20:3n6); TG(16:0/20:4(5Z,8Z,11Z,14Z)/22:2(13Z,16Z)); TG(16:0/20:4(5Z,8Z,11Z,14Z)/22:4(7Z,10Z,13Z,16Z)); TG(16:0/20:4(5Z,8Z,11Z,14Z)/22:5(4Z,7Z,10Z,13Z,16Z)); TG(16:0/20:4(5Z,8Z,11Z,14Z)/18:3(9Z,12Z,15Z)); TG(16:0/20:4(5Z,8Z,11Z,14Z)/18:4(6Z,9Z,12Z,15Z)); TG(16:0/20:4(5Z,8Z,11Z,14Z)/20:4(8Z,11Z,14Z,17Z)); TG(16:0/20:4(5Z,8Z,11Z,14Z)/20:5(5Z,8Z,11Z,14Z,17Z)); TG(16:0/20:4(5Z,8Z,11Z,14Z)/22:5(7Z,10Z,13Z,16Z,19Z)); TG(16:0/20:4(5Z,8Z,11Z,14Z)/22:6(4Z,7Z,10Z,13Z,16Z,19Z)); TG(16:0/20:4(5Z,8Z,11Z,14Z)/O-18:0); TG(16:0/22:2(13Z,16Z)/16:0); TG(16:0/22:2(13Z,16Z)/18:0); TG(16:0/22:2(13Z,16Z)/20:0); TG(16:0/22:2(13Z,16Z)/22:0); TG(16:0/22:2(13Z,16Z)/24:0); TG(16:0/22:2(13Z,16Z)/14:1(9Z)); TG(16:0/22:2(13Z,16Z)/16:1(9Z)); TG(16:0/22:2(13Z,16Z)/18:1(11Z)); TG(16:0/22:2(13Z,16Z)/18:1(9Z)); TG(16:0/22:2(13Z,16Z)/20:1(11Z)); TG(16:0/22:2(13Z,16Z)/20:3(5Z,8Z,11Z)); TG(16:0/22:2(13Z,16Z)/22:1(13Z)); TG(16:0/22:2(13Z,16Z)/24:1(15Z)); TG(16:0/22:2(13Z,16Z)/18:2(9Z,12Z)); TG(16:0/22:2(13Z,16Z)/18:3(6Z,9Z,12Z)); TG(16:0/22:2(13Z,16Z)/20:2n6); TG(16:0/22:2(13Z,16Z)/20:3n6); TG(16:0/22:2(13Z,16Z)/20:4(5Z,8Z,11Z,14Z)); TG(16:0/22:2(13Z,16Z)/22:2(13Z,16Z)); TG(16:0/22:2(13Z,16Z)/22:4(7Z,10Z,13Z,16Z)); TG(16:0/22:2(13Z,16Z)/22:5(4Z,7Z,10Z,13Z,16Z)); TG(16:0/22:2(13Z,16Z)/18:3(9Z,12Z,15Z)); TG(16:0/22:2(13Z,16Z)/18:4(6Z,9Z,12Z,15Z)); TG(16:0/22:2(13Z,16Z)/20:4(8Z,11Z,14Z,17Z)); TG(16:0/22:2(13Z,16Z)/20:5(5Z,8Z,11Z,14Z,17Z)); TG(16:0/22:2(13Z,16Z)/22:5(7Z,10Z,13Z,16Z,19Z)); TG(16:0/22:2(13Z,16Z)/22:6(4Z,7Z,10Z,13Z,16Z,19Z)); TG(16:0/22:2(13Z,16Z)/O-18:0); TG(16:0/22:4(7Z,10Z,13Z,16Z)/16:0); TG(16:0/22:4(7Z,10Z,13Z,16Z)/18:0); TG(16:0/22:4(7Z,10Z,13Z,16Z)/20:0); TG(16:0/22:4(7Z,10Z,13Z,16Z)/22:0); TG(16:0/22:4(7Z,10Z,13Z,16Z)/24:0); TG(16:0/22:4(7Z,10Z,13Z,16Z)/14:1(9Z)); TG(16:0/22:4(7Z,10Z,13Z,16Z)/16:1(9Z)); TG(16:0/22:4(7Z,10Z,13Z,16Z)/18:1(11Z)); TG(16:0/22:4(7Z,10Z,13Z,16Z)/18:1(9Z)); TG(16:0/22:4(7Z,10Z,13Z,16Z)/20:1(11Z)); TG(16:0/22:4(7Z,10Z,13Z,16Z)/20:3(5Z,8Z,11Z)); TG(16:0/22:4(7Z,10Z,13Z,16Z)/22:1(13Z)); TG(16:0/22:4(7Z,10Z,13Z,16Z)/24:1(15Z)); TG(16:0/22:4(7Z,10Z,13Z,16Z)/18:2(9Z,12Z)); TG(16:0/22:4(7Z,10Z,13Z,16Z)/18:3(6Z,9Z,12Z)); TG(16:0/22:4(7Z,10Z,13Z,16Z)/20:2n6); TG(16:0/22:4(7Z,10Z,13Z,16Z)/20:3n6); TG(16:0/22:4(7Z,10Z,13Z,16Z)/20:4(5Z,8Z,11Z,14Z)); TG(16:0/22:4(7Z,10Z,13Z,16Z)/22:2(13Z,16Z)); TG(16:0/22:4(7Z,10Z,13Z,16Z)/22:4(7Z,10Z,13Z,16Z)); TG(16:0/22:4(7Z,10Z,13Z,16Z)/22:5(4Z,7Z,10Z,13Z,16Z)); TG(16:0/22:4(7Z,10Z,13Z,16Z)/18:3(9Z,12Z,15Z)); TG(16:0/22:4(7Z,10Z,13Z,16Z)/18:4(6Z,9Z,12Z,15Z)); TG(16:0/22:4(7Z,10Z,13Z,16Z)/20:4(8Z,11Z,14Z,17Z)); TG(16:0/22:4(7Z,10Z,13Z,16Z)/20:5(5Z,8Z,11Z,14Z,17Z)); TG(16:0/22:4(7Z,10Z,13Z,16Z)/22:5(7Z,10Z,13Z,16Z,19Z)); TG(16:0/22:4(7Z,10Z,13Z,16Z)/22:6(4Z,7Z,10Z,13Z,16Z,19Z)); TG(16:0/22:4(7Z,10Z,13Z,16Z)/O-18:0); TG(16:0/22:5(4Z,7Z,10Z,13Z,16Z)/16:0); TG(16:0/22:5(4Z,7Z,10Z,13Z,16Z)/18:0); TG(16:0/22:5(4Z,7Z,10Z,13Z,16Z)/20:0); TG(16:0/22:5(4Z,7Z,10Z,13Z,16Z)/22:0); TG(16:0/22:5(4Z,7Z,10Z,13Z,16Z)/24:0); TG(16:0/22:5(4Z,7Z,10Z,13Z,16Z)/14:1(9Z)); TG(16:0/22:5(4Z,7Z,10Z,13Z,16Z)/16:1(9Z)); TG(16:0/22:5(4Z,7Z,10Z,13Z,16Z)/18:1(11Z)); TG(16:0/22:5(4Z,7Z,10Z,13Z,16Z)/18:1(9Z)); TG(16:0/22:5(4Z,7Z,10Z,13Z,16Z)/20:1(11Z)); TG(16:0/22:5(4Z,7Z,10Z,13Z,16Z)/20:3(5Z,8Z,11Z)); TG(16:0/22:5(4Z,7Z,10Z,13Z,16Z)/22:1(13Z)); TG(16:0/22:5(4Z,7Z,10Z,13Z,16Z)/24:1(15Z)); TG(16:0/22:5(4Z,7Z,10Z,13Z,16Z)/18:2(9Z,12Z)); TG(16:0/22:5(4Z,7Z,10Z,13Z,16Z)/18:3(6Z,9Z,12Z)); TG(16:0/22:5(4Z,7Z,10Z,13Z,16Z)/20:2n6); TG(16:0/22:5(4Z,7Z,10Z,13Z,16Z)/20:3n6); TG(16:0/22:5(4Z,7Z,10Z,13Z,16Z)/20:4(5Z,8Z,11Z,14Z)); TG(16:0/22:5(4Z,7Z,10Z,13Z,16Z)/22:2(13Z,16Z)); TG(16:0/22:5(4Z,7Z,10Z,13Z,16Z)/22:4(7Z,10Z,13Z,16Z)); TG(16:0/22:5(4Z,7Z,10Z,13Z,16Z)/22:5(4Z,7Z,10Z,13Z,16Z)); TG(16:0/22:5(4Z,7Z,10Z,13Z,16Z)/18:3(9Z,12Z,15Z)); TG(16:0/22:5(4Z,7Z,10Z,13Z,16Z)/18:4(6Z,9Z,12Z,15Z)); TG(16:0/22:5(4Z,7Z,10Z,13Z,16Z)/20:4(8Z,11Z,14Z,17Z)); TG(16:0/22:5(4Z,7Z,10Z,13Z,16Z)/20:5(5Z,8Z,11Z,14Z,17Z)); TG(16:0/22:5(4Z,7Z,10Z,13Z,16Z)/22:5(7Z,10Z,13Z,16Z,19Z)); TG(16:0/22:5(4Z,7Z,10Z,13Z,16Z)/22:6(4Z,7Z,10Z,13Z,16Z,19Z)); TG(16:0/22:5(4Z,7Z,10Z,13Z,16Z)/O-18:0); TG(16:0/18:3(9Z,12Z,15Z)/16:0); TG(16:0/18:3(9Z,12Z,15Z)/18:0); TG(16:0/18:3(9Z,12Z,15Z)/20:0); TG(16:0/18:3(9Z,12Z,15Z)/22:0); TG(16:0/18:3(9Z,12Z,15Z)/24:0); TG(16:0/18:3(9Z,12Z,15Z)/14:1(9Z)); TG(16:0/18:3(9Z,12Z,15Z)/16:1(9Z)); TG(16:0/18:3(9Z,12Z,15Z)/18:1(11Z)); TG(16:0/18:3(9Z,12Z,15Z)/18:1(9Z)); TG(16:0/18:3(9Z,12Z,15Z)/20:1(11Z)); TG(16:0/18:3(9Z,12Z,15Z)/20:3(5Z,8Z,11Z)); TG(16:0/18:3(9Z,12Z,15Z)/22:1(13Z)); TG(16:0/18:3(9Z,12Z,15Z)/24:1(15Z)); TG(16:0/18:3(9Z,12Z,15Z)/18:2(9Z,12Z)); TG(16:0/18:3(9Z,12Z,15Z)/18:3(6Z,9Z,12Z)); TG(16:0/18:3(9Z,12Z,15Z)/20:2n6); TG(16:0/18:3(9Z,12Z,15Z)/20:3n6); TG(16:0/18:3(9Z,12Z,15Z)/20:4(5Z,8Z,11Z,14Z)); TG(16:0/18:3(9Z,12Z,15Z)/22:2(13Z,16Z)); TG(16:0/18:3(9Z,12Z,15Z)/22:4(7Z,10Z,13Z,16Z)); TG(16:0/18:3(9Z,12Z,15Z)/22:5(4Z,7Z,10Z,13Z,16Z)); TG(16:0/18:3(9Z,12Z,15Z)/18:3(9Z,12Z,15Z)); TG(16:0/18:3(9Z,12Z,15Z)/18:4(6Z,9Z,12Z,15Z)); TG(16:0/18:3(9Z,12Z,15Z)/20:4(8Z,11Z,14Z,17Z)); TG(16:0/18:3(9Z,12Z,15Z)/20:5(5Z,8Z,11Z,14Z,17Z)); TG(16:0/18:3(9Z,12Z,15Z)/22:5(7Z,10Z,13Z,16Z,19Z)); TG(16:0/18:3(9Z,12Z,15Z)/22:6(4Z,7Z,10Z,13Z,16Z,19Z)); TG(16:0/18:3(9Z,12Z,15Z)/O-18:0); TG(16:0/18:4(6Z,9Z,12Z,15Z)/16:0); TG(16:0/18:4(6Z,9Z,12Z,15Z)/18:0); TG(16:0/18:4(6Z,9Z,12Z,15Z)/20:0); TG(16:0/18:4(6Z,9Z,12Z,15Z)/22:0); TG(16:0/18:4(6Z,9Z,12Z,15Z)/24:0); TG(16:0/18:4(6Z,9Z,12Z,15Z)/14:1(9Z)); TG(16:0/18:4(6Z,9Z,12Z,15Z)/16:1(9Z)); TG(16:0/18:4(6Z,9Z,12Z,15Z)/18:1(11Z)); TG(16:0/18:4(6Z,9Z,12Z,15Z)/18:1(9Z)); TG(16:0/18:4(6Z,9Z,12Z,15Z)/20:1(11Z)); TG(16:0/18:4(6Z,9Z,12Z,15Z)/20:3(5Z,8Z,11Z)); TG(16:0/18:4(6Z,9Z,12Z,15Z)/22:1(13Z)); TG(16:0/18:4(6Z,9Z,12Z,15Z)/24:1(15Z)); TG(16:0/18:4(6Z,9Z,12Z,15Z)/18:2(9Z,12Z)); TG(16:0/18:4(6Z,9Z,12Z,15Z)/18:3(6Z,9Z,12Z)); TG(16:0/18:4(6Z,9Z,12Z,15Z)/20:2n6); TG(16:0/18:4(6Z,9Z,12Z,15Z)/20:3n6); TG(16:0/18:4(6Z,9Z,12Z,15Z)/20:4(5Z,8Z,11Z,14Z)); TG(16:0/18:4(6Z,9Z,12Z,15Z)/22:2(13Z,16Z)); TG(16:0/18:4(6Z,9Z,12Z,15Z)/22:4(7Z,10Z,13Z,16Z)); TG(16:0/18:4(6Z,9Z,12Z,15Z)/22:5(4Z,7Z,10Z,13Z,16Z)); TG(16:0/18:4(6Z,9Z,12Z,15Z)/18:3(9Z,12Z,15Z)); TG(16:0/18:4(6Z,9Z,12Z,15Z)/18:4(6Z,9Z,12Z,15Z)); TG(16:0/18:4(6Z,9Z,12Z,15Z)/20:4(8Z,11Z,14Z,17Z)); TG(16:0/18:4(6Z,9Z,12Z,15Z)/20:5(5Z,8Z,11Z,14Z,17Z)); TG(16:0/18:4(6Z,9Z,12Z,15Z)/22:5(7Z,10Z,13Z,16Z,19Z)); TG(16:0/18:4(6Z,9Z,12Z,15Z)/22:6(4Z,7Z,10Z,13Z,16Z,19Z)); TG(16:0/18:4(6Z,9Z,12Z,15Z)/O-18:0); TG(16:0/20:4(8Z,11Z,14Z,17Z)/16:0); TG(16:0/20:4(8Z,11Z,14Z,17Z)/18:0); TG(16:0/20:4(8Z,11Z,14Z,17Z)/20:0); TG(16:0/20:4(8Z,11Z,14Z,17Z)/22:0); TG(16:0/20:4(8Z,11Z,14Z,17Z)/24:0); TG(16:0/20:4(8Z,11Z,14Z,17Z)/14:1(9Z)); TG(16:0/20:4(8Z,11Z,14Z,17Z)/16:1(9Z)); TG(16:0/20:4(8Z,11Z,14Z,17Z)/18:1(11Z)); TG(16:0/20:4(8Z,11Z,14Z,17Z)/18:1(9Z)); TG(16:0/20:4(8Z,11Z,14Z,17Z)/20:1(11Z)); TG(16:0/20:4(8Z,11Z,14Z,17Z)/20:3(5Z,8Z,11Z)); TG(16:0/20:4(8Z,11Z,14Z,17Z)/22:1(13Z)); TG(16:0/20:4(8Z,11Z,14Z,17Z)/24:1(15Z)); TG(16:0/20:4(8Z,11Z,14Z,17Z)/18:2(9Z,12Z)); TG(16:0/20:4(8Z,11Z,14Z,17Z)/18:3(6Z,9Z,12Z)); TG(16:0/20:4(8Z,11Z,14Z,17Z)/20:2n6); TG(16:0/20:4(8Z,11Z,14Z,17Z)/20:3n6); TG(16:0/20:4(8Z,11Z,14Z,17Z)/20:4(5Z,8Z,11Z,14Z)); TG(16:0/20:4(8Z,11Z,14Z,17Z)/22:2(13Z,16Z)); TG(16:0/20:4(8Z,11Z,14Z,17Z)/22:4(7Z,10Z,13Z,16Z)); TG(16:0/20:4(8Z,11Z,14Z,17Z)/22:5(4Z,7Z,10Z,13Z,16Z)); TG(16:0/20:4(8Z,11Z,14Z,17Z)/18:3(9Z,12Z,15Z)); TG(16:0/20:4(8Z,11Z,14Z,17Z)/18:4(6Z,9Z,12Z,15Z)); TG(16:0/20:4(8Z,11Z,14Z,17Z)/20:4(8Z,11Z,14Z,17Z)); TG(16:0/20:4(8Z,11Z,14Z,17Z)/20:5(5Z,8Z,11Z,14Z,17Z)); TG(16:0/20:4(8Z,11Z,14Z,17Z)/22:5(7Z,10Z,13Z,16Z,19Z)); TG(16:0/20:4(8Z,11Z,14Z,17Z)/22:6(4Z,7Z,10Z,13Z,16Z,19Z)); TG(16:0/20:4(8Z,11Z,14Z,17Z)/O-18:0); TG(16:0/20:5(5Z,8Z,11Z,14Z,17Z)/16:0); TG(16:0/20:5(5Z,8Z,11Z,14Z,17Z)/18:0); TG(16:0/20:5(5Z,8Z,11Z,14Z,17Z)/20:0); TG(16:0/20:5(5Z,8Z,11Z,14Z,17Z)/22:0); TG(16:0/20:5(5Z,8Z,11Z,14Z,17Z)/24:0); TG(16:0/20:5(5Z,8Z,11Z,14Z,17Z)/14:1(9Z)); TG(16:0/20:5(5Z,8Z,11Z,14Z,17Z)/16:1(9Z)); TG(16:0/20:5(5Z,8Z,11Z,14Z,17Z)/18:1(11Z)); TG(16:0/20:5(5Z,8Z,11Z,14Z,17Z)/18:1(9Z)); TG(16:0/20:5(5Z,8Z,11Z,14Z,17Z)/20:1(11Z)); TG(16:0/20:5(5Z,8Z,11Z,14Z,17Z)/20:3(5Z,8Z,11Z)); TG(16:0/20:5(5Z,8Z,11Z,14Z,17Z)/22:1(13Z)); TG(16:0/20:5(5Z,8Z,11Z,14Z,17Z)/24:1(15Z)); TG(16:0/20:5(5Z,8Z,11Z,14Z,17Z)/18:2(9Z,12Z)); TG(16:0/20:5(5Z,8Z,11Z,14Z,17Z)/18:3(6Z,9Z,12Z)); TG(16:0/20:5(5Z,8Z,11Z,14Z,17Z)/20:2n6); TG(16:0/20:5(5Z,8Z,11Z,14Z,17Z)/20:3n6); TG(16:0/20:5(5Z,8Z,11Z,14Z,17Z)/20:4(5Z,8Z,11Z,14Z)); TG(16:0/20:5(5Z,8Z,11Z,14Z,17Z)/22:2(13Z,16Z)); TG(16:0/20:5(5Z,8Z,11Z,14Z,17Z)/22:4(7Z,10Z,13Z,16Z)); TG(16:0/20:5(5Z,8Z,11Z,14Z,17Z)/22:5(4Z,7Z,10Z,13Z,16Z)); TG(16:0/20:5(5Z,8Z,11Z,14Z,17Z)/18:3(9Z,12Z,15Z)); TG(16:0/20:5(5Z,8Z,11Z,14Z,17Z)/18:4(6Z,9Z,12Z,15Z)); TG(16:0/20:5(5Z,8Z,11Z,14Z,17Z)/20:4(8Z,11Z,14Z,17Z)); TG(16:0/20:5(5Z,8Z,11Z,14Z,17Z)/20:5(5Z,8Z,11Z,14Z,17Z)); TG(16:0/20:5(5Z,8Z,11Z,14Z,17Z)/22:5(7Z,10Z,13Z,16Z,19Z)); TG(16:0/20:5(5Z,8Z,11Z,14Z,17Z)/22:6(4Z,7Z,10Z,13Z,16Z,19Z)); TG(16:0/20:5(5Z,8Z,11Z,14Z,17Z)/O-18:0); TG(16:0/22:5(7Z,10Z,13Z,16Z,19Z)/16:0); TG(16:0/22:5(7Z,10Z,13Z,16Z,19Z)/18:0); TG(16:0/22:5(7Z,10Z,13Z,16Z,19Z)/20:0); TG(16:0/22:5(7Z,10Z,13Z,16Z,19Z)/22:0); TG(16:0/22:5(7Z,10Z,13Z,16Z,19Z)/24:0); TG(16:0/22:5(7Z,10Z,13Z,16Z,19Z)/14:1(9Z)); TG(16:0/22:5(7Z,10Z,13Z,16Z,19Z)/16:1(9Z)); TG(16:0/22:5(7Z,10Z,13Z,16Z,19Z)/18:1(11Z)); TG(16:0/22:5(7Z,10Z,13Z,16Z,19Z)/18:1(9Z)); TG(16:0/22:5(7Z,10Z,13Z,16Z,19Z)/20:1(11Z)); TG(16:0/22:5(7Z,10Z,13Z,16Z,19Z)/20:3(5Z,8Z,11Z)); TG(16:0/22:5(7Z,10Z,13Z,16Z,19Z)/22:1(13Z)); TG(16:0/22:5(7Z,10Z,13Z,16Z,19Z)/24:1(15Z)); TG(16:0/22:5(7Z,10Z,13Z,16Z,19Z)/18:2(9Z,12Z)); TG(16:0/22:5(7Z,10Z,13Z,16Z,19Z)/18:3(6Z,9Z,12Z)); TG(16:0/22:5(7Z,10Z,13Z,16Z,19Z)/20:2n6); TG(16:0/22:5(7Z,10Z,13Z,16Z,19Z)/20:3n6); TG(16:0/22:5(7Z,10Z,13Z,16Z,19Z)/20:4(5Z,8Z,11Z,14Z)); TG(16:0/22:5(7Z,10Z,13Z,16Z,19Z)/22:2(13Z,16Z)); TG(16:0/22:5(7Z,10Z,13Z,16Z,19Z)/22:4(7Z,10Z,13Z,16Z)); TG(16:0/22:5(7Z,10Z,13Z,16Z,19Z)/22:5(4Z,7Z,10Z,13Z,16Z)); TG(16:0/22:5(7Z,10Z,13Z,16Z,19Z)/18:3(9Z,12Z,15Z)); TG(16:0/22:5(7Z,10Z,13Z,16Z,19Z)/18:4(6Z,9Z,12Z,15Z)); TG(16:0/22:5(7Z,10Z,13Z,16Z,19Z)/20:4(8Z,11Z,14Z,17Z)); TG(16:0/22:5(7Z,10Z,13Z,16Z,19Z)/20:5(5Z,8Z,11Z,14Z,17Z)); TG(16:0/22:5(7Z,10Z,13Z,16Z,19Z)/22:5(7Z,10Z,13Z,16Z,19Z)); TG(16:0/22:5(7Z,10Z,13Z,16Z,19Z)/22:6(4Z,7Z,10Z,13Z,16Z,19Z)); TG(16:0/22:5(7Z,10Z,13Z,16Z,19Z)/O-18:0); TG(16:0/22:6(4Z,7Z,10Z,13Z,16Z,19Z)/16:0); TG(16:0/22:6(4Z,7Z,10Z,13Z,16Z,19Z)/18:0); TG(16:0/22:6(4Z,7Z,10Z,13Z,16Z,19Z)/20:0); TG(16:0/22:6(4Z,7Z,10Z,13Z,16Z,19Z)/22:0); TG(16:0/22:6(4Z,7Z,10Z,13Z,16Z,19Z)/24:0); TG(16:0/22:6(4Z,7Z,10Z,13Z,16Z,19Z)/14:1(9Z)); TG(16:0/22:6(4Z,7Z,10Z,13Z,16Z,19Z)/16:1(9Z)); TG(16:0/22:6(4Z,7Z,10Z,13Z,16Z,19Z)/18:1(11Z)); TG(16:0/22:6(4Z,7Z,10Z,13Z,16Z,19Z)/18:1(9Z)); TG(16:0/22:6(4Z,7Z,10Z,13Z,16Z,19Z)/20:1(11Z)); TG(16:0/22:6(4Z,7Z,10Z,13Z,16Z,19Z)/20:3(5Z,8Z,11Z)); TG(16:0/22:6(4Z,7Z,10Z,13Z,16Z,19Z)/22:1(13Z)); TG(16:0/22:6(4Z,7Z,10Z,13Z,16Z,19Z)/24:1(15Z)); TG(16:0/22:6(4Z,7Z,10Z,13Z,16Z,19Z)/18:2(9Z,12Z)); TG(16:0/22:6(4Z,7Z,10Z,13Z,16Z,19Z)/18:3(6Z,9Z,12Z)); TG(16:0/22:6(4Z,7Z,10Z,13Z,16Z,19Z)/20:2n6); TG(16:0/22:6(4Z,7Z,10Z,13Z,16Z,19Z)/20:3n6); TG(16:0/22:6(4Z,7Z,10Z,13Z,16Z,19Z)/20:4(5Z,8Z,11Z,14Z)); TG(16:0/22:6(4Z,7Z,10Z,13Z,16Z,19Z)/22:2(13Z,16Z)); TG(16:0/22:6(4Z,7Z,10Z,13Z,16Z,19Z)/22:4(7Z,10Z,13Z,16Z)); TG(16:0/22:6(4Z,7Z,10Z,13Z,16Z,19Z)/22:5(4Z,7Z,10Z,13Z,16Z)); TG(16:0/22:6(4Z,7Z,10Z,13Z,16Z,19Z)/18:3(9Z,12Z,15Z)); TG(16:0/22:6(4Z,7Z,10Z,13Z,16Z,19Z)/18:4(6Z,9Z,12Z,15Z)); TG(16:0/22:6(4Z,7Z,10Z,13Z,16Z,19Z)/20:4(8Z,11Z,14Z,17Z)); TG(16:0/22:6(4Z,7Z,10Z,13Z,16Z,19Z)/20:5(5Z,8Z,11Z,14Z,17Z)); TG(16:0/22:6(4Z,7Z,10Z,13Z,16Z,19Z)/22:5(7Z,10Z,13Z,16Z,19Z)); TG(16:0/22:6(4Z,7Z,10Z,13Z,16Z,19Z)/22:6(4Z,7Z,10Z,13Z,16Z,19Z)); TG(16:0/22:6(4Z,7Z,10Z,13Z,16Z,19Z)/O-18:0); TG(16:0/O-18:0/16:0); TG(16:0/O-18:0/18:0); TG(16:0/O-18:0/20:0); TG(16:0/O-18:0/22:0); TG(16:0/O-18:0/24:0); TG(16:0/O-18:0/14:1(9Z)); TG(16:0/O-18:0/16:1(9Z)); TG(16:0/O-18:0/18:1(11Z)); TG(16:0/O-18:0/18:1(9Z)); TG(16:0/O-18:0/20:1(11Z)); TG(16:0/O-18:0/20:3(5Z,8Z,11Z)); TG(16:0/O-18:0/22:1(13Z)); TG(16:0/O-18:0/24:1(15Z)); TG(16:0/O-18:0/18:2(9Z,12Z)); TG(16:0/O-18:0/18:3(6Z,9Z,12Z)); TG(16:0/O-18:0/20:2n6); TG(16:0/O-18:0/20:3n6); TG(16:0/O-18:0/20:4(5Z,8Z,11Z,14Z)); TG(16:0/O-18:0/22:2(13Z,16Z)); TG(16:0/O-18:0/22:4(7Z,10Z,13Z,16Z)); TG(16:0/O-18:0/22:5(4Z,7Z,10Z,13Z,16Z)); TG(16:0/O-18:0/18:3(9Z,12Z,15Z)); TG(16:0/O-18:0/18:4(6Z,9Z,12Z,15Z)); TG(16:0/O-18:0/20:4(8Z,11Z,14Z,17Z)); TG(16:0/O-18:0/20:5(5Z,8Z,11Z,14Z,17Z)); TG(16:0/O-18:0/22:5(7Z,10Z,13Z,16Z,19Z)); TG(16:0/O-18:0/22:6(4Z,7Z,10Z,13Z,16Z,19Z)); TG(18:0/14:0/20:0); TG(18:0/14:0/22:0); TG(18:0/14:0/24:0); TG(18:0/14:0/14:1(9Z)); TG(18:0/14:0/20:1(11Z)); TG(18:0/14:0/20:3(5Z,8Z,11Z)); TG(18:0/14:0/22:1(13Z)); TG(18:0/14:0/24:1(15Z)); TG(18:0/14:0/18:3(6Z,9Z,12Z)); TG(18:0/14:0/20:2n6); TG(18:0/14:0/20:3n6); TG(18:0/14:0/20:4(5Z,8Z,11Z,14Z)); TG(18:0/14:0/22:2(13Z,16Z)); TG(18:0/14:0/22:4(7Z,10Z,13Z,16Z)); TG(18:0/14:0/22:5(4Z,7Z,10Z,13Z,16Z)); TG(18:0/14:0/18:3(9Z,12Z,15Z)); TG(18:0/14:0/18:4(6Z,9Z,12Z,15Z)); TG(18:0/14:0/20:4(8Z,11Z,14Z,17Z)); TG(18:0/14:0/20:5(5Z,8Z,11Z,14Z,17Z)); TG(18:0/14:0/22:5(7Z,10Z,13Z,16Z,19Z)); TG(18:0/14:0/22:6(4Z,7Z,10Z,13Z,16Z,19Z)); TG(18:0/14:0/O-18:0); TG(18:0/15:0/18:0); TG(18:0/15:0/20:0); TG(18:0/15:0/22:0); TG(18:0/15:0/24:0); TG(18:0/15:0/14:1(9Z)); TG(18:0/15:0/16:1(9Z)); TG(18:0/15:0/18:1(11Z)); TG(18:0/15:0/18:1(9Z)); TG(18:0/15:0/20:1(11Z)); TG(18:0/15:0/20:3(5Z,8Z,11Z)); TG(18:0/15:0/22:1(13Z)); TG(18:0/15:0/24:1(15Z)); TG(18:0/15:0/18:2(9Z,12Z)); TG(18:0/15:0/18:3(6Z,9Z,12Z)); TG(18:0/15:0/20:2n6); TG(18:0/15:0/20:3n6); TG(18:0/15:0/20:4(5Z,8Z,11Z,14Z)); TG(18:0/15:0/22:2(13Z,16Z)); TG(18:0/15:0/22:4(7Z,10Z,13Z,16Z)); TG(18:0/15:0/22:5(4Z,7Z,10Z,13Z,16Z)); TG(18:0/15:0/18:3(9Z,12Z,15Z)); TG(18:0/15:0/18:4(6Z,9Z,12Z,15Z)); TG(18:0/15:0/20:4(8Z,11Z,14Z,17Z)); TG(18:0/15:0/20:5(5Z,8Z,11Z,14Z,17Z)); TG(18:0/15:0/22:5(7Z,10Z,13Z,16Z,19Z)); TG(18:0/15:0/22:6(4Z,7Z,10Z,13Z,16Z,19Z)); TG(18:0/15:0/O-18:0); TG(18:0/16:0/18:0); TG(18:0/16:0/20:0); TG(18:0/16:0/22:0); TG(18:0/16:0/24:0); TG(18:0/16:0/14:1(9Z)); TG(18:0/16:0/16:1(9Z)); TG(18:0/16:0/18:1(9Z)); TG(18:0/16:0/20:1(11Z)); TG(18:0/16:0/20:3(5Z,8Z,11Z)); TG(18:0/16:0/22:1(13Z)); TG(18:0/16:0/24:1(15Z)); TG(18:0/16:0/18:2(9Z,12Z)); TG(18:0/16:0/18:3(6Z,9Z,12Z)); TG(18:0/16:0/20:2n6); TG(18:0/16:0/20:3n6); TG(18:0/16:0/20:4(5Z,8Z,11Z,14Z)); TG(18:0/16:0/22:2(13Z,16Z)); TG(18:0/16:0/22:4(7Z,10Z,13Z,16Z)); TG(18:0/16:0/22:5(4Z,7Z,10Z,13Z,16Z)); TG(18:0/16:0/18:4(6Z,9Z,12Z,15Z)); TG(18:0/16:0/20:4(8Z,11Z,14Z,17Z)); TG(18:0/16:0/20:5(5Z,8Z,11Z,14Z,17Z)); TG(18:0/16:0/22:5(7Z,10Z,13Z,16Z,19Z)); TG(18:0/16:0/22:6(4Z,7Z,10Z,13Z,16Z,19Z)); TG(18:0/16:0/O-18:0); TG(18:0/18:0/22:0); TG(18:0/18:0/24:0); TG(18:0/18:0/14:1(9Z)); TG(18:0/18:0/16:1(9Z)); TG(18:0/18:0/20:3(5Z,8Z,11Z)); TG(18:0/18:0/22:1(13Z)); TG(18:0/18:0/24:1(15Z)); TG(18:0/18:0/18:3(6Z,9Z,12Z)); TG(18:0/18:0/20:2n6); TG(18:0/18:0/20:3n6); TG(18:0/18:0/22:2(13Z,16Z)); TG(18:0/18:0/22:4(7Z,10Z,13Z,16Z)); TG(18:0/18:0/22:5(4Z,7Z,10Z,13Z,16Z)); TG(18:0/18:0/18:3(9Z,12Z,15Z)); TG(18:0/18:0/18:4(6Z,9Z,12Z,15Z)); TG(18:0/18:0/20:4(8Z,11Z,14Z,17Z)); TG(18:0/18:0/20:5(5Z,8Z,11Z,14Z,17Z)); TG(18:0/18:0/22:5(7Z,10Z,13Z,16Z,19Z)); TG(18:0/18:0/22:6(4Z,7Z,10Z,13Z,16Z,19Z)); TG(18:0/18:0/O-18:0); TG(18:0/20:0/18:0); TG(18:0/20:0/22:0); TG(18:0/20:0/24:0); TG(18:0/20:0/14:1(9Z)); TG(18:0/20:0/16:1(9Z)); TG(18:0/20:0/18:1(11Z)); TG(18:0/20:0/18:1(9Z)); TG(18:0/20:0/20:3(5Z,8Z,11Z)); TG(18:0/20:0/22:1(13Z)); TG(18:0/20:0/24:1(15Z)); TG(18:0/20:0/18:2(9Z,12Z)); TG(18:0/20:0/18:3(6Z,9Z,12Z)); TG(18:0/20:0/20:2n6); TG(18:0/20:0/20:3n6); TG(18:0/20:0/22:2(13Z,16Z)); TG(18:0/20:0/22:4(7Z,10Z,13Z,16Z)); TG(18:0/20:0/22:5(4Z,7Z,10Z,13Z,16Z)); TG(18:0/20:0/18:3(9Z,12Z,15Z)); TG(18:0/20:0/18:4(6Z,9Z,12Z,15Z)); TG(18:0/20:0/20:4(8Z,11Z,14Z,17Z)); TG(18:0/20:0/20:5(5Z,8Z,11Z,14Z,17Z)); TG(18:0/20:0/22:5(7Z,10Z,13Z,16Z,19Z)); TG(18:0/20:0/22:6(4Z,7Z,10Z,13Z,16Z,19Z)); TG(18:0/20:0/O-18:0); TG(18:0/22:0/18:0); TG(18:0/22:0/20:0); TG(18:0/22:0/22:0); TG(18:0/22:0/24:0); TG(18:0/22:0/14:1(9Z)); TG(18:0/22:0/16:1(9Z)); TG(18:0/22:0/18:1(11Z)); TG(18:0/22:0/18:1(9Z)); TG(18:0/22:0/20:1(11Z)); TG(18:0/22:0/20:3(5Z,8Z,11Z)); TG(18:0/22:0/22:1(13Z)); TG(18:0/22:0/24:1(15Z)); TG(18:0/22:0/18:2(9Z,12Z)); TG(18:0/22:0/18:3(6Z,9Z,12Z)); TG(18:0/22:0/20:2n6); TG(18:0/22:0/20:3n6); TG(18:0/22:0/20:4(5Z,8Z,11Z,14Z)); TG(18:0/22:0/22:2(13Z,16Z)); TG(18:0/22:0/22:4(7Z,10Z,13Z,16Z)); TG(18:0/22:0/22:5(4Z,7Z,10Z,13Z,16Z)); TG(18:0/22:0/18:3(9Z,12Z,15Z)); TG(18:0/22:0/18:4(6Z,9Z,12Z,15Z)); TG(18:0/22:0/20:4(8Z,11Z,14Z,17Z)); TG(18:0/22:0/20:5(5Z,8Z,11Z,14Z,17Z)); TG(18:0/22:0/22:5(7Z,10Z,13Z,16Z,19Z)); TG(18:0/22:0/22:6(4Z,7Z,10Z,13Z,16Z,19Z)); TG(18:0/22:0/O-18:0); TG(18:0/24:0/18:0); TG(18:0/24:0/20:0); TG(18:0/24:0/22:0); TG(18:0/24:0/24:0); TG(18:0/24:0/14:1(9Z)); TG(18:0/24:0/16:1(9Z)); TG(18:0/24:0/18:1(11Z)); TG(18:0/24:0/18:1(9Z)); TG(18:0/24:0/20:1(11Z)); TG(18:0/24:0/20:3(5Z,8Z,11Z)); TG(18:0/24:0/22:1(13Z)); TG(18:0/24:0/24:1(15Z)); TG(18:0/24:0/18:2(9Z,12Z)); TG(18:0/24:0/18:3(6Z,9Z,12Z)); TG(18:0/24:0/20:2n6); TG(18:0/24:0/20:3n6); TG(18:0/24:0/20:4(5Z,8Z,11Z,14Z)); TG(18:0/24:0/22:2(13Z,16Z)); TG(18:0/24:0/22:4(7Z,10Z,13Z,16Z)); TG(18:0/24:0/22:5(4Z,7Z,10Z,13Z,16Z)); TG(18:0/24:0/18:3(9Z,12Z,15Z)); TG(18:0/24:0/18:4(6Z,9Z,12Z,15Z)); TG(18:0/24:0/20:4(8Z,11Z,14Z,17Z)); TG(18:0/24:0/20:5(5Z,8Z,11Z,14Z,17Z)); TG(18:0/24:0/22:5(7Z,10Z,13Z,16Z,19Z)); TG(18:0/24:0/22:6(4Z,7Z,10Z,13Z,16Z,19Z)); TG(18:0/24:0/O-18:0); TG(18:0/14:1(9Z)/18:0); TG(18:0/14:1(9Z)/20:0); TG(18:0/14:1(9Z)/22:0); TG(18:0/14:1(9Z)/24:0); TG(18:0/14:1(9Z)/14:1(9Z)); TG(18:0/14:1(9Z)/16:1(9Z)); TG(18:0/14:1(9Z)/18:1(11Z)); TG(18:0/14:1(9Z)/18:1(9Z)); TG(18:0/14:1(9Z)/20:1(11Z)); TG(18:0/14:1(9Z)/20:3(5Z,8Z,11Z)); TG(18:0/14:1(9Z)/22:1(13Z)); TG(18:0/14:1(9Z)/24:1(15Z)); TG(18:0/14:1(9Z)/18:2(9Z,12Z)); TG(18:0/14:1(9Z)/18:3(6Z,9Z,12Z)); TG(18:0/14:1(9Z)/20:2n6); TG(18:0/14:1(9Z)/20:3n6); TG(18:0/14:1(9Z)/20:4(5Z,8Z,11Z,14Z)); TG(18:0/14:1(9Z)/22:2(13Z,16Z)); TG(18:0/14:1(9Z)/22:4(7Z,10Z,13Z,16Z)); TG(18:0/14:1(9Z)/22:5(4Z,7Z,10Z,13Z,16Z)); TG(18:0/14:1(9Z)/18:3(9Z,12Z,15Z)); TG(18:0/14:1(9Z)/18:4(6Z,9Z,12Z,15Z)); TG(18:0/14:1(9Z)/20:4(8Z,11Z,14Z,17Z)); TG(18:0/14:1(9Z)/20:5(5Z,8Z,11Z,14Z,17Z)); TG(18:0/14:1(9Z)/22:5(7Z,10Z,13Z,16Z,19Z)); TG(18:0/14:1(9Z)/22:6(4Z,7Z,10Z,13Z,16Z,19Z)); TG(18:0/14:1(9Z)/O-18:0); TG(18:0/16:1(9Z)/18:0); TG(18:0/16:1(9Z)/20:0); TG(18:0/16:1(9Z)/22:0); TG(18:0/16:1(9Z)/24:0); TG(18:0/16:1(9Z)/14:1(9Z)); TG(18:0/16:1(9Z)/16:1(9Z)); TG(18:0/16:1(9Z)/18:1(11Z)); TG(18:0/16:1(9Z)/18:1(9Z)); TG(18:0/16:1(9Z)/20:1(11Z)); TG(18:0/16:1(9Z)/20:3(5Z,8Z,11Z)); TG(18:0/16:1(9Z)/22:1(13Z)); TG(18:0/16:1(9Z)/24:1(15Z)); TG(18:0/16:1(9Z)/18:2(9Z,12Z)); TG(18:0/16:1(9Z)/18:3(6Z,9Z,12Z)); TG(18:0/16:1(9Z)/20:2n6); TG(18:0/16:1(9Z)/20:3n6); TG(18:0/16:1(9Z)/20:4(5Z,8Z,11Z,14Z)); TG(18:0/16:1(9Z)/22:2(13Z,16Z)); TG(18:0/16:1(9Z)/22:4(7Z,10Z,13Z,16Z)); TG(18:0/16:1(9Z)/22:5(4Z,7Z,10Z,13Z,16Z)); TG(18:0/16:1(9Z)/18:3(9Z,12Z,15Z)); TG(18:0/16:1(9Z)/18:4(6Z,9Z,12Z,15Z)); TG(18:0/16:1(9Z)/20:4(8Z,11Z,14Z,17Z)); TG(18:0/16:1(9Z)/20:5(5Z,8Z,11Z,14Z,17Z)); TG(18:0/16:1(9Z)/22:5(7Z,10Z,13Z,16Z,19Z)); TG(18:0/16:1(9Z)/22:6(4Z,7Z,10Z,13Z,16Z,19Z)); TG(18:0/16:1(9Z)/O-18:0); TG(18:0/18:1(11Z)/18:0)